# De Novo Triacylglycerol Biosynthesis TG(a-21:0/i-14:0/i-21:0) (SMP0110618, PW111661)

Organism: Bos taurus
Category: Metabolic
Propagated by homology from PW039375

## Description
A triglyceride (TG, triacylglycerol, TAG, or triacylglyceride) is an ester derived from glycerol and three fatty acids. Triglycerides are the main constituents of body fat in humans and other animals, as well as vegetable fat. They are also present in the blood to enable the bidirectional transference of adipose fat and blood glucose from the liver, and are a major component of human skin oils (Wikipedia). De novo biosynthesis of triglycerides is also known as the phosphatidic acid pathway, and it is mainly associated with the liver and adipose tissue. All membrane-localized enzymes are coloured dark green in the image. First, dihydroxyacetone phosphate (or glycerone phosphate) from glycolysis is used by the cytosolic enzyme glycerol-3-phosphate dehydrogenase [NAD(+)] to synthesize sn-glycerol 3-phosphate. Second, the mitochondrial outer membrane enzyme glycerol-3-phosphate acyltransferase esterifies an acyl-group to the sn-1 position of sn-glycerol 3-phosphate to form 1-acyl-sn-glycerol 3-phosphate (lysophosphatidic acid or LPA). The next three steps are localized to the endoplasmic reticulum membrane. The enzyme 1-acyl-sn-glycerol-3-phosphate acyltransferase converts LPA into phosphatidic acid (1,2-diacyl-sn-glycerol 3-phosphate) by esterifying an acyl-group to the sn-2 position of the glycerol backbone. Next, magnesium-dependent phosphatidate phosphatase catalyzes the conversion of phosphatidic acid into diacylglycerol. Last, the enzyme diacylglycerol O-acyltransferase synthesizes triacylglycerol from diacylglycerol and a fatty acyl-CoA.

## Steps
1. NADH + Dihydroxyacetone phosphate + Hydrogen Ion => NAD + Glycerol 3-phosphate; catalyst: Glycerol-3-phosphate dehydrogenase [NAD(+)], cytoplasmic (GPD1)
2. Anteisoheneicosanoyl-CoA + Glycerol 3-phosphate => Coenzyme A + LPA(a-21:0/0:0); catalyst: Dihydroxyacetone phosphate acyltransferase (GNPAT)
3. Transport: LPA(a-21:0/0:0) [Mitochondrial Outer Membrane] => LPA(a-21:0/0:0) [Endoplasmic Reticulum Membrane]
4. Isotetradecanoyl-CoA + LPA(a-21:0/0:0) => Coenzyme A + PA(a-21:0/i-14:0); catalyst: 1-acyl-sn-glycerol-3-phosphate acyltransferase alpha (AGPAT1)
5. Water + PA(a-21:0/i-14:0) => DG(a-21:0/i-14:0/0:0) + Phosphate; catalyst: Lipin 1 (LPIN1)
6. Isoheneicosanoyl-CoA + DG(a-21:0/i-14:0/0:0) => Coenzyme A + TG(a-21:0/i-14:0/i-21:0); catalyst: Diacylglycerol O-acyltransferase 1 (DGAT1)

## Linked pathways
Glycolysis via Dihydroxyacetone phosphate

## Proteins
Glycerol-3-phosphate dehydrogenase [NAD(+)], cytoplasmic (GPD1, Q5EA88); Dihydroxyacetone phosphate acyltransferase (GNPAT, A4IF87); Lipin 1 (LPIN1, E1BPE8); Diacylglycerol O-acyltransferase 1 (DGAT1, Q8MK44); 1-acyl-sn-glycerol-3-phosphate acyltransferase alpha (AGPAT1, Q95JH2)

## Metabolites
Anteisoheneicosanoyl-CoA; Coenzyme A; DG(a-21:0/i-14:0/0:0); Dihydroxyacetone phosphate; Glycerol 3-phosphate; Hydrogen Ion; Isoheneicosanoyl-CoA; Isotetradecanoyl-CoA; LPA(a-21:0/0:0); NAD; NADH; PA(a-21:0/i-14:0); Phosphate; TG(a-21:0/i-14:0/i-21:0); Water

## References
PMID 8944226